Arginine biosynthesis - Brevundimonas sp. 'scallop'
KEGG pathway bres00220
Organism: Brevundimonas sp. 'scallop' (Prokaryotes > Bacteria > Alphaproteobacteria > Brevundimonas)
Projected from a reference pathway through KEGG orthologs, so not all of it need apply to this organism.
Class: Metabolism > Amino acid metabolism

## Ornithine biosynthesis, glutamate => ornithine (module M00028, complete in this genome)
(1) L-Glutamate => N-Acetyl-L-glutamate. Acetyl-CoA + L-Glutamate <=> CoA + N-Acetyl-L-glutamate (R00259, EC 2.3.1.1). Catalysed by glutamate N-acetyltransferase / amino-acid N-acetyltransferase: argJ (E4341_01860).
(2) N-Acetyl-L-glutamate => N-Acetyl-L-glutamate 5-phosphate. ATP + N-Acetyl-L-glutamate <=> ADP + N-Acetyl-L-glutamate 5-phosphate (R02649, EC 2.7.2.8). Catalysed by acetylglutamate kinase: argB (E4341_02425).
(3) N-Acetyl-L-glutamate 5-phosphate => N-Acetyl-L-glutamate 5-semialdehyde. N-Acetyl-L-glutamate 5-semialdehyde + Orthophosphate + NADP+ <=> N-Acetyl-L-glutamate 5-phosphate + NADPH + H+ (R03443, EC 1.2.1.38). Catalysed by N-acetyl-gamma-glutamyl-phosphate reductase: argC (E4341_08995).
(4) N-Acetyl-L-glutamate 5-semialdehyde => N-Acetylornithine. N-Acetylornithine + 2-Oxoglutarate <=> N-Acetyl-L-glutamate 5-semialdehyde + L-Glutamate (R02283, EC 2.6.1.11). Catalysed by acetylornithine/N-succinyldiaminopimelate aminotransferase: E4341_03480.
(5) N-Acetylornithine <=> L-Ornithine. N-Acetylornithine + L-Glutamate <=> L-Ornithine + N-Acetyl-L-glutamate (R02282, EC 2.3.1.35). Catalysed by glutamate N-acetyltransferase / amino-acid N-acetyltransferase: argJ.

## Arginine biosynthesis, ornithine => arginine (module M00844, complete in this genome)
(1) Carbamoyl phosphate + L-Ornithine => L-Citrulline. Carbamoyl phosphate + L-Ornithine <=> Orthophosphate + L-Citrulline (R01398, EC 2.1.3.3). Catalysed by ornithine carbamoyltransferase: argF (E4341_03485).
(2) L-Citrulline + L-Aspartate => N-(L-Arginino)succinate. ATP + L-Citrulline + L-Aspartate <=> AMP + Diphosphate + N-(L-Arginino)succinate (R01954, EC 6.3.4.5). Catalysed by argininosuccinate synthase: E4341_01150.
(3) N-(L-Arginino)succinate => L-Arginine + Fumarate. N-(L-Arginino)succinate <=> Fumarate + L-Arginine (R01086, EC 4.3.2.1). Catalysed by argininosuccinate lyase: argH (E4341_02855).

## Ornithine-ammonia cycle (module M00978, partly present)
(1) Ammonia => L-Glutamine. ATP + L-Glutamate + Ammonia <=> ADP + Orthophosphate + L-Glutamine (R00253, EC 6.3.1.2). Catalysed by glutamine synthetase: glnA (E4341_09105).
(2) L-Glutamine => Carbamoyl phosphate. 2 ATP + L-Glutamine + HCO3- + H2O <=> 2 ADP + Orthophosphate + L-Glutamate + Carbamoyl phosphate (R00575, EC 6.3.5.5). Catalysed by carbamoyl-phosphate synthase large subunit: carB (E4341_13540); carbamoyl-phosphate synthase small subunit: carA (E4341_14480).
(3) Carbamoyl phosphate => L-Citrulline. Reaction R01398 (argF), as in step 1 of module M00844.
(4) L-Citrulline => N-(L-Arginino)succinate. Reaction R01954 (E4341_01150), as in step 2 of module M00844.
(5) N-(L-Arginino)succinate => L-Arginine. Reaction R01086 (argH), as in step 3 of module M00844.
(6) L-Arginine => CO2 + Ammonia. Reaction R13308. No gene is listed for this step.

## Further reactions
  L-Glutamate <=> Ammonia. L-Glutamate + NAD+ + H2O <=> 2-Oxoglutarate + Ammonia + NADH + H+ (R00243, EC 1.4.1.2). Catalysed by glutamate dehydrogenase: E4341_01885.
  L-Glutamine => Ammonia. L-Glutamine + H2O <=> L-Glutamate + Ammonia (R00256, EC 3.5.1.2, 6.3.5.5). Catalysed by carbamoyl-phosphate synthase large subunit: carB; carbamoyl-phosphate synthase small subunit: carA; phosphoribosylformylglycinamidine synthase subunit PurQ / glutaminase: purQ (E4341_13415).
  2-Oxoglutarate => L-Glutamate. L-Aspartate + 2-Oxoglutarate <=> Oxaloacetate + L-Glutamate (R00355, EC 2.6.1.1). Catalysed by aspartate aminotransferase: E4341_09875.

## Compounds on the reference map, across all species
CO2; Ammonia; L-Glutamate; 2-Oxoglutarate; L-Aspartate; L-Arginine; L-Glutamine; L-Ornithine; Urea; Fumarate; Carbamoyl phosphate; L-Citrulline; N-Acetylornithine; N-Acetyl-L-glutamate; Urea-1-carboxylate; N-Acetyl-L-glutamate 5-semialdehyde; N-(L-Arginino)succinate; N-Acetyl-L-glutamate 5-phosphate; N-Acetyl-L-citrulline; LysW-L-glutamate; LysW-L-glutamyl 5-phosphate; LysW-L-glutamate 5-semialdehyde; LysW-L-ornithine

## Modules complete in this genome
  Ornithine biosynthesis, glutamate => ornithine (M00028)
  Arginine biosynthesis, ornithine => arginine (M00844)

## Related pathways
  Citrate cycle (TCA cycle); Pyrimidine metabolism; Alanine, aspartate and glutamate metabolism; Arginine and proline metabolism; D-Amino acid metabolism; Nitrogen metabolism
